Path2Models BMID000000141426: Penicillin and cephalosporin biosynthesis
Organism: Shewanella denitrificans (strain OS217 / ATCC BAA-1090 / DSM 15013)
3 reactions and 6 genes.
The model assigns no subsystems; reactions are grouped by the KEGG pathway of their KEGG reaction, so a group may be only a fragment of its pathway. Arrows are two-way because the pipeline did not curate directions.

reaction | equation | compartment | EC | gene rule | PMID
Penicillin amidohydrolase | H2O + penicillin <-> 6-aminopenicillanic acid zwitterion + fatty acid anion | intracellular | 3.5.1.11 | Sden_3735 or MetaCyc_GHKQ_3862_MONOMER | -
Penicillin hydrolase | H2O + penicillin <-> penicilloic acid | intracellular | 3.5.2.6 | Sden_0675 or Sden_0822 or Sden_3154 | -
R04872 | isopenicillin N(1-) + 2 H2O <-> N-[(5S)-5-ammonio-5-carboxylatopentanoyl]-L-cysteinyl-D-valinate + dioxygen | intracellular | 1.21.3.1 | Sden_2305 | -

Genes: Sden_3735, MetaCyc_GHKQ_3862_MONOMER, Sden_0675, Sden_0822, Sden_3154, Sden_2305